# Metabolic pathways - Terrabacter sp. C0L_2 (part 4 of 7)
KEGG pathway ted01100
Organism: Terrabacter sp. C0L_2 (Prokaryotes > Bacteria > Actinomycetota > Terrabacter)
Genes are placed on KEGG's reference pathway by orthology. The organism may not use every step.

Trehalose biosynthesis, D-glucose-1P => trehalose (module M00565, partly present)
(3) Amylose <=> Starch (R02110, EC 2.4.1.18). Catalysed by 1,4-alpha-glucan branching enzyme: U5C87_00985, glgB (U5C87_19750).
(4) Starch <=> Maltodextrin. Starch + n H2O <=> (n+1) Maltodextrin (R11261, EC 3.2.1.68). Catalysed by isoamylase: glgX (U5C87_12040), glgX (U5C87_19715).
(5) Maltodextrin <=> 1-alpha-D-[(1->4)-alpha-D-Glucosyl](n-1)-alpha-D-glucopyranoside (R01824, EC 5.4.99.15). Catalysed by (1->4)-alpha-D-glucan 1-alpha-D-glucosylmutase: treY (U5C87_12045).
(6) 1-alpha-D-[(1->4)-alpha-D-Glucosyl](n-1)-alpha-D-glucopyranoside <=> alpha,alpha-Trehalose. 1-alpha-D-[(1->4)-alpha-D-Glucosyl](n-1)-alpha-D-glucopyranoside + H2O <=> alpha,alpha-Trehalose + Maltodextrin (R11256, EC 3.2.1.141). Catalysed by maltooligosyltrehalose trehalohydrolase: treZ (U5C87_12050).

NAD biosynthesis, tryptophan => quinolinate => NAD (module M00912, partly present)
(1) L-Tryptophan <=> L-Formylkynurenine. L-Tryptophan + Oxygen <=> L-Formylkynurenine (R00678, EC 1.13.11.11). Catalysed by tryptophan 2,3-dioxygenase: U5C87_11280.
(2) L-Formylkynurenine <=> L-Kynurenine. Reaction R01959. No gene is listed for this step.
(3) L-Kynurenine <=> 3-Hydroxy-L-kynurenine. Reaction R01960. No gene is listed for this step.
(4) 3-Hydroxy-L-kynurenine <=> 3-Hydroxyanthranilate. 3-Hydroxy-L-kynurenine + H2O <=> 3-Hydroxyanthranilate + L-Alanine (R02668, EC 3.7.1.3). Catalysed by kynureninase: kynU (U5C87_15100).
(5) 3-Hydroxyanthranilate <=> 2-Amino-3-carboxymuconate semialdehyde. Reaction R02665. No gene is listed for this step.
(6) 2-Amino-3-carboxymuconate semialdehyde <=> Quinolinate. Quinolinate + H2O <=> 2-Amino-3-carboxymuconate semialdehyde (R04293). Non-enzymatic.
(7) Quinolinate <=> Nicotinate D-ribonucleotide. Reaction R03348 (nadC), as in step 3 of module M00115.
(8) Nicotinate D-ribonucleotide <=> Deamino-NAD+. Reaction R03005 (nadD, U5C87_05330), as in step 4 of module M00115.
(9) Deamino-NAD+ <=> NAD+. Reaction R00257 (U5C87_01910), as in step 5 of module M00115.

Tyrosine degradation, tyrosine => homogentisate (module M00044, partly present)
(1) L-Tyrosine <=> 3-(4-Hydroxyphenyl)pyruvate. L-Tyrosine + 2-Oxoglutarate <=> 3-(4-Hydroxyphenyl)pyruvate + L-Glutamate (R00734, EC 2.6.1.1, 2.6.1.9). Catalysed by histidinol-phosphate aminotransferase: cobC, hisC, U5C87_13035; aspartate aminotransferase: U5C87_07685.
(2) 3-(4-Hydroxyphenyl)pyruvate <=> Homogentisate. 3-(4-Hydroxyphenyl)pyruvate + Oxygen <=> Homogentisate + CO2 (R02521, EC 1.13.11.27). Catalysed by 4-hydroxyphenylpyruvate dioxygenase: hppD (U5C87_11820).
(3) Homogentisate <=> 4-Maleylacetoacetate. Homogentisate + Oxygen <=> 4-Maleylacetoacetate (R02519, EC 1.13.11.5). Catalysed by homogentisate 1,2-dioxygenase: U5C87_11845.
(4) 4-Maleylacetoacetate <=> 4-Fumarylacetoacetate. Reaction R03181. No gene is listed for this step.
(5) 4-Fumarylacetoacetate <=> Acetoacetate + Fumarate. Acetoacetate + Fumarate <=> 4-Fumarylacetoacetate + H2O (R01364, EC 3.7.1.2). Catalysed by fumarylacetoacetase: fahA (U5C87_11835).

Fatty acid biosynthesis, initiation (module M00082, partly present)
(1) Acetyl-CoA <=> Malonyl-CoA. ATP + Acetyl-CoA + HCO3- <=> ADP + Orthophosphate + Malonyl-CoA (R00742, EC 6.4.1.2). Catalysed by acetyl-CoA/propionyl-CoA/long-chain acyl-CoA carboxylase, biotin carboxylase, biotin carboxyl carrier protein: U5C87_11265.
(2) Malonyl-CoA <=> Malonyl-[acyl-carrier protein]. Malonyl-CoA + Acyl-carrier protein <=> CoA + Malonyl-[acyl-carrier protein] (R01626, EC 2.3.1.39). Catalysed by [acyl-carrier-protein] S-malonyltransferase: U5C87_17505.
(3) From the substrate of step 1: Acetyl-CoA <=> Acetyl-[acyl-carrier protein]. Reaction R01624. No gene is listed for this step.
(4) Acetyl-[acyl-carrier protein] + Malonyl-[acyl-carrier protein] <=> Acetoacetyl-[acp]. Acetyl-[acyl-carrier protein] + Malonyl-[acyl-carrier protein] <=> Acetoacetyl-[acp] + CO2 + Acyl-carrier protein (R04355, EC 2.3.1.179). Catalysed by 3-oxoacyl-[acyl-carrier-protein] synthase II: fabF (U5C87_17520).
* Alternative to steps 3-4: Acetyl-CoA + Malonyl-[acyl-carrier protein] <=> Acetoacetyl-[acp]. Acetyl-CoA + Malonyl-[acyl-carrier protein] <=> Acetoacetyl-[acp] + CoA + CO2 (R10707, EC 2.3.1.180). Catalysed by 3-oxoacyl-[acyl-carrier-protein] synthase III: U5C87_17510.

Nicotine degradation, pyridine pathway, nicotine => 2,6-dihydroxypyridine/succinate semialdehyde (module M00810, partly present)
(1) Nicotine <=> (S)-6-Hydroxynicotine. Nicotine + Acceptor + H2O <=> (S)-6-Hydroxynicotine + Reduced acceptor (R02860, EC 1.5.99.4). Catalysed by nicotine dehydrogenase subunit C: U5C87_22500.
(2) (S)-6-Hydroxynicotine <=> 5-(6-Hydroxypyridin-3-yl)-1-methyl-3,4-dihydro-2H-pyrrol-1-ium. Reaction R13642. No gene is listed for this step.
(3) New starting compound: (R)-Nicotine <=> (R)-6-Hydroxynicotine. (R)-Nicotine + Acceptor + H2O <=> (R)-6-Hydroxynicotine + Reduced acceptor (R07946, EC 1.5.99.4). Catalysed by nicotine dehydrogenase subunit C: U5C87_22500.
(4) (R)-6-Hydroxynicotine <=> 5-(6-Hydroxypyridin-3-yl)-1-methyl-3,4-dihydro-2H-pyrrol-1-ium. Reaction R13644. No gene is listed for this step.
(5) 5-(6-Hydroxypyridin-3-yl)-1-methyl-3,4-dihydro-2H-pyrrol-1-ium => 6-Hydroxypseudooxynicotine. 5-(6-Hydroxypyridin-3-yl)-1-methyl-3,4-dihydro-2H-pyrrol-1-ium + H2O <=> 6-Hydroxypseudooxynicotine (R13643). Non-enzymatic.
(6) 6-Hydroxypseudooxynicotine <=> 2,6-Dihydroxypseudooxynicotine. 6-Hydroxypseudooxynicotine + Acceptor + H2O <=> 2,6-Dihydroxypseudooxynicotine + Reduced acceptor (R07514, EC 1.5.99.14). Catalysed by 6-hydroxypseudooxynicotine dehydrogenase subunit alpha: U5C87_22510, U5C87_22580; 6-hydroxypseudooxynicotine dehydrogenase subunit beta: U5C87_22575; 6-hydroxypseudooxynicotine dehydrogenase subunit gamma: U5C87_22555.
(7) 2,6-Dihydroxypseudooxynicotine <=> 2,6-Dihydroxypyridine + 4-Methylaminobutyrate. 2,6-Dihydroxypseudooxynicotine + H2O <=> 2,6-Dihydroxypyridine + 4-Methylaminobutyrate (R07515, EC 3.7.1.19). Catalysed by 2,6-dihydroxypseudooxynicotine hydrolase: U5C87_22570.
(8) 4-Methylaminobutyrate <=> Succinate semialdehyde. Reaction R10101. No gene is listed for this step.

Molybdenum cofactor biosynthesis, GTP => molybdenum cofactor (module M00880, partly present)
(1) GTP <=> (8S)-3',8-Cyclo-7,8-dihydroguanosine 5'-triphosphate. GTP + S-Adenosyl-L-methionine + Reduced acceptor <=> (8S)-3',8-Cyclo-7,8-dihydroguanosine 5'-triphosphate + 5'-Deoxyadenosine + L-Methionine + Acceptor (R09394, EC 4.1.99.22). Catalysed by GTP 3',8-cyclase: moaA (U5C87_14280).
(2) (8S)-3',8-Cyclo-7,8-dihydroguanosine 5'-triphosphate <=> Precursor Z. (8S)-3',8-Cyclo-7,8-dihydroguanosine 5'-triphosphate + H2O <=> Precursor Z + Diphosphate (R11372, EC 4.6.1.17). Catalysed by cyclic pyranopterin monophosphate synthase: moaC (U5C87_09725).
(3) Precursor Z <=> Molybdopterin. Precursor Z + 2 Thiocarboxy-[sulfur-carrier protein] <=> Molybdopterin + 2 Sulfur-carrier protein (R09395, EC 2.8.1.12). Catalysed by molybdopterin synthase catalytic subunit: U5C87_20465.
(4) Molybdopterin <=> Adenylated molybdopterin. Reaction R09726. No gene is listed for this step.
(5) Adenylated molybdopterin <=> Molybdoenzyme molybdenum cofactor. Adenylated molybdopterin + Molybdate <=> Molybdoenzyme molybdenum cofactor + AMP + H2O (R09735, EC 2.10.1.1). Catalysed by molybdopterin molybdotransferase: glp (U5C87_05730).

Betaine degradation, bacteria, betaine => pyruvate (module M00975, partly present)
(1) Betaine <=> N,N-Dimethylglycine. Reaction R13016. No gene is listed for this step.
(2) N,N-Dimethylglycine <=> Sarcosine. Reaction R01564 or R01565 or R13028. No gene is listed for this step.
(3) Sarcosine <=> Glycine. Sarcosine + H2O + Oxygen <=> Glycine + Formaldehyde + Hydrogen peroxide (R00610, EC 1.5.3.1). Catalysed by sarcosine oxidase, subunit alpha: U5C87_22110; sarcosine oxidase, subunit beta: U5C87_22120; sarcosine oxidase, subunit delta: U5C87_22115; sarcosine oxidase, subunit gamma: U5C87_22105. Alternatively: Sarcosine + Tetrahydrofolate + Oxygen <=> Glycine + 5,10-Methylenetetrahydrofolate + Hydrogen peroxide (R12967, EC 1.5.3.24). Catalysed by sarcosine oxidase, subunit alpha: U5C87_22110; sarcosine oxidase, subunit beta: U5C87_22120; sarcosine oxidase, subunit delta: U5C87_22115; sarcosine oxidase, subunit gamma: U5C87_22105.
(4) Glycine <=> L-Serine. Reaction R00945 (glyA), as in step 1 of module M00140.
(5) L-Serine <=> Pyruvate. L-Serine <=> Pyruvate + Ammonia (R00220, EC 4.3.1.17, 4.3.1.19). Catalysed by L-serine dehydratase: U5C87_05715, U5C87_22100; threonine dehydratase: U5C87_05850.

Phenylalanine biosynthesis, chorismate => phenylpyruvate => phenylalanine (module M00024, partly present)
(1) Chorismate <=> Prephenate (R01715, EC 5.4.99.5). Catalysed by chorismate mutase: U5C87_19150.
(2) Prephenate <=> Phenylpyruvate. Prephenate <=> Phenylpyruvate + H2O + CO2 (R01373, EC 4.2.1.51). Catalysed by prephenate dehydratase: pheA (U5C87_06365).
(3) Phenylpyruvate <=> L-Phenylalanine. L-Phenylalanine + 2-Oxoglutarate <=> Phenylpyruvate + L-Glutamate (R00694, EC 2.6.1.1, 2.6.1.9). Catalysed by histidinol-phosphate aminotransferase: cobC, hisC, U5C87_13035; aspartate aminotransferase: U5C87_07685.

GABA (gamma-Aminobutyrate) shunt (module M00027, partly present)
(1) L-Glutamate <=> 4-Aminobutanoate. Reaction R00261. No gene is listed for this step.
(2) 4-Aminobutanoate <=> Succinate semialdehyde. 4-Aminobutanoate + 2-Oxoglutarate <=> Succinate semialdehyde + L-Glutamate (R01648, EC 2.6.1.19). Catalysed by 4-aminobutyrate aminotransferase / (S)-3-amino-2-methylpropionate transaminase / 5-aminovalerate transaminase: gabT (U5C87_22255).
(3) Succinate semialdehyde <=> Succinate. Succinate semialdehyde + NAD+ + H2O <=> Succinate + NADH + H+ (R00713, EC 1.2.1.16). Catalysed by succinate-semialdehyde dehydrogenase / glutarate-semialdehyde dehydrogenase: U5C87_18840. Alternatively: Succinate semialdehyde + NADP+ + H2O <=> Succinate + NADPH + H+ (R00714, EC 1.2.1.16, 1.2.1.79). Catalysed by succinate-semialdehyde dehydrogenase / glutarate-semialdehyde dehydrogenase: U5C87_18840.

Methionine degradation (module M00035, partly present)
(1) L-Methionine <=> S-Adenosyl-L-methionine. Orthophosphate + Diphosphate + S-Adenosyl-L-methionine <=> ATP + L-Methionine + H2O (R00177, EC 2.5.1.6). Catalysed by S-adenosylmethionine synthetase: metK (U5C87_13495).
(2) S-Adenosyl-L-methionine <=> S-Adenosyl-L-homocysteine. Reaction R04858. No gene is listed for this step.
(3) S-Adenosyl-L-homocysteine <=> L-Homocysteine. S-Adenosyl-L-homocysteine + H2O <=> Adenosine + L-Homocysteine (R00192, EC 3.13.2.1). Catalysed by adenosylhomocysteinase: ahcY (U5C87_20255).
(4) L-Serine + L-Homocysteine <=> L-Cystathionine. L-Serine + L-Homocysteine <=> L-Cystathionine + H2O (R01290, EC 4.2.1.22). Catalysed by cystathionine beta-synthase: U5C87_10045.

Histidine degradation, histidine => N-formiminoglutamate => glutamate (module M00045, partly present)
(1) L-Histidine <=> Urocanate. L-Histidine <=> Urocanate + Ammonia (R01168, EC 4.3.1.3). Catalysed by histidine ammonia-lyase: hutH (U5C87_01620).
(2) Urocanate <=> 4-Imidazolone-5-propanoate. 4-Imidazolone-5-propanoate <=> Urocanate + H2O (R02914, EC 4.2.1.49). Catalysed by urocanate hydratase: hutU (U5C87_01615).
(3) 4-Imidazolone-5-propanoate <=> N-Formimino-L-glutamate. 4-Imidazolone-5-propanoate + H2O <=> N-Formimino-L-glutamate (R02288, EC 3.5.2.7). Catalysed by imidazolonepropionase: hutI (U5C87_01590).
(4) N-Formimino-L-glutamate <=> N-Formyl-L-glutamate. Reaction R02286. No gene is listed for this step.
(5) N-Formyl-L-glutamate <=> L-Glutamate. Reaction R00525. No gene is listed for this step.

Propanoyl-CoA metabolism, propanoyl-CoA => succinyl-CoA (module M00741, partly present)
(1) Propanoyl-CoA <=> (S)-Methylmalonyl-CoA. ATP + Propanoyl-CoA + HCO3- <=> ADP + Orthophosphate + (S)-Methylmalonyl-CoA (R01859, EC 6.4.1.3). Catalysed by acetyl-CoA/propionyl-CoA/long-chain acyl-CoA carboxylase, biotin carboxylase, biotin carboxyl carrier protein: U5C87_11265; propionyl-CoA/long-chain acyl-CoA carboxylase carboxyl transferase subunit: U5C87_11345; acyl-CoA carboxylase epsilon subunit: U5C87_11340.
(2) (S)-Methylmalonyl-CoA <=> (R)-Methylmalonyl-CoA. (R)-Methylmalonyl-CoA <=> (S)-Methylmalonyl-CoA (R02765, EC 5.1.99.1). Catalysed by methylmalonyl-CoA/ethylmalonyl-CoA epimerase: mce (U5C87_19800).
(3) (R)-Methylmalonyl-CoA <=> Succinyl-CoA (R00833, EC 5.4.99.2). Catalysed by methylmalonyl-CoA mutase, N-terminal domain: U5C87_11120.

Assimilatory sulfate reduction, sulfate => H2S (module M00176, partly present)
(1) Sulfate <=> Adenylyl sulfate. ATP + Sulfate <=> Diphosphate + Adenylyl sulfate (R00529, EC 2.7.7.4). Catalysed by sulfate adenylyltransferase subunit 1: U5C87_05215; sulfate adenylyltransferase subunit 2: cysD (U5C87_05210).
(2) Adenylyl sulfate <=> 3'-Phosphoadenylyl sulfate. Reaction R00509. No gene is listed for this step.
(3) 3'-Phosphoadenylyl sulfate <=> Sulfite. Thioredoxin + 3'-Phosphoadenylyl sulfate <=> Thioredoxin disulfide + Sulfite + Adenosine 3',5'-bisphosphate (R02021, EC 1.8.4.8). Catalysed by phosphoadenosine phosphosulfate reductase: U5C87_05205.
(4) Sulfite <=> Hydrogen sulfide. Hydrogen sulfide + 6 Oxidized ferredoxin + 3 H2O <=> Sulfite + 6 Reduced ferredoxin + 6 H+ (R00859, EC 1.8.7.1). Catalysed by sulfite reductase (ferredoxin): U5C87_05200.

Denitrification, nitrate => nitrogen (module M00529, partly present)
(1) Nitrate <=> Nitrite. Reaction R00798 (U5C87_10100, U5C87_16975, narH, U5C87_10105, narI), as in step 1 of module M00530.
(2) Nitrite <=> Nitric oxide. Nitric oxide + H2O + Ferricytochrome c <=> Nitrite + Ferrocytochrome c + H+ (R00783, EC 1.7.2.1). Catalysed by nitrite reductase (NO-forming): U5C87_22370. Alternatively: Nitric oxide + H2O + Oxidized azurin <=> Nitrite + Reduced azurin + H+ (R00785, EC 1.7.2.1). Catalysed by nitrite reductase (NO-forming): U5C87_22370.
(3) Nitric oxide <=> Nitrous oxide. Reaction R00294. No gene is listed for this step.
(4) Nitrous oxide <=> Nitrogen. Reaction R02804. No gene is listed for this step.

Isoleucine biosynthesis, pyruvate => 2-oxobutanoate (module M00535, partly present)
(1) Pyruvate <=> (R)-2-Methylmalate. Reaction R07399. No gene is listed for this step.
(2) (R)-2-Methylmalate <=> 2-Methylmaleate. (R)-2-Methylmalate <=> 2-Methylmaleate + H2O (R03896, EC 4.2.1.35). Catalysed by 3-isopropylmalate/(R)-2-methylmalate dehydratase large subunit: leuC; 3-isopropylmalate/(R)-2-methylmalate dehydratase small subunit: leuD.
(3) 2-Methylmaleate <=> D-erythro-3-Methylmalate. 2-Methylmaleate + H2O <=> D-erythro-3-Methylmalate (R03898, EC 4.2.1.35). Catalysed by 3-isopropylmalate/(R)-2-methylmalate dehydratase large subunit: leuC; 3-isopropylmalate/(R)-2-methylmalate dehydratase small subunit: leuD.
(4) D-erythro-3-Methylmalate <=> 2-Oxobutanoate. 2-Oxobutanoate + CO2 + NADH + H+ <=> D-erythro-3-Methylmalate + NAD+ (R00994, EC 1.1.1.85). Catalysed by 3-isopropylmalate dehydrogenase: U5C87_19470.

dTDP-L-Rha biosynthesis, Glc-1P => dTDP-L-Rha (module M00793, partly present)
(1) D-Glucose 1-phosphate <=> dTDP-glucose. dTTP + D-Glucose 1-phosphate <=> Diphosphate + dTDP-glucose (R02328, EC 2.7.7.24). Catalysed by glucose-1-phosphate thymidylyltransferase: rfbA (U5C87_10900).
(2) dTDP-glucose <=> dTDP-4-oxo-6-deoxy-D-glucose. dTDP-glucose <=> dTDP-4-oxo-6-deoxy-D-glucose + H2O (R06513, EC 4.2.1.46). Catalysed by dTDP-glucose 4,6-dehydratase: rfbB (U5C87_10875).
(3) dTDP-4-oxo-6-deoxy-D-glucose <=> dTDP-4-dehydro-beta-L-rhamnose. Reaction R06514. No gene is listed for this step.
(4) dTDP-4-dehydro-beta-L-rhamnose <=> dTDP-L-rhamnose. dTDP-L-rhamnose + NADP+ <=> dTDP-4-dehydro-beta-L-rhamnose + NADPH + H+ (R02777, EC 1.1.1.133). Catalysed by dTDP-4-dehydrorhamnose reductase: rfbD (U5C87_10870).

Glycogen degradation, glycogen => glucose-6P (module M00855, partly present)
(1) Starch <=> D-Glucose 1-phosphate. Starch + Orthophosphate <=> Amylose + D-Glucose 1-phosphate (R02111, EC 2.4.1.1). Catalysed by glycogen phosphorylase: glgP (U5C87_19730).
(2) D-Glucose 1-phosphate <=> D-Glucose 6-phosphate (R08639, EC 5.4.2.2). Catalysed by phosphoglucomutase: pgm.

Further reactions
* Acetoacetyl-[acp] <=> (3R)-3-Hydroxybutanoyl-[acyl-carrier protein]. (3R)-3-Hydroxybutanoyl-[acyl-carrier protein] + NADP+ <=> Acetoacetyl-[acp] + NADPH + H+ (R04533, EC 1.1.1.100). Catalysed by 3-oxoacyl-[acyl-carrier protein] reductase: fabG (U5C87_00910), fabG (U5C87_14300), U5C87_15165, U5C87_18930, U5C87_19695.
* Butyryl-[acp] + Malonyl-[acyl-carrier protein] <=> 3-Oxohexanoyl-[acp]. Butyryl-[acp] + Malonyl-[acyl-carrier protein] <=> 3-Oxohexanoyl-[acp] + CO2 + Acyl-carrier protein (R04952, EC 2.3.1.179). Catalysed by 3-oxoacyl-[acyl-carrier-protein] synthase II: fabF.
* 3-Oxohexanoyl-[acp] <=> (3R)-3-Hydroxyhexanoyl-[acyl-carrier protein]. (3R)-3-Hydroxyhexanoyl-[acyl-carrier protein] + NADP+ <=> 3-Oxohexanoyl-[acp] + NADPH + H+ (R04953, EC 1.1.1.100). Catalysed by 3-oxoacyl-[acyl-carrier protein] reductase: fabG, U5C87_15165, U5C87_18930, U5C87_19695.
* Hexanoyl-[acp] + Malonyl-[acyl-carrier protein] <=> 3-Oxooctanoyl-[acp]. Hexanoyl-[acp] + Malonyl-[acyl-carrier protein] <=> 3-Oxooctanoyl-[acp] + CO2 + Acyl-carrier protein (R04957, EC 2.3.1.179). Catalysed by 3-oxoacyl-[acyl-carrier-protein] synthase II: fabF.
* 3-Oxooctanoyl-[acp] <=> (3R)-3-Hydroxyoctanoyl-[acyl-carrier protein]. (3R)-3-Hydroxyoctanoyl-[acyl-carrier protein] + NADP+ <=> 3-Oxooctanoyl-[acp] + NADPH + H+ (R04536, EC 1.1.1.100). Catalysed by 3-oxoacyl-[acyl-carrier protein] reductase: fabG, U5C87_15165, U5C87_18930, U5C87_19695.
* Octanoyl-[acp] + Malonyl-[acyl-carrier protein] <=> 3-Oxodecanoyl-[acp]. Octanoyl-[acp] + Malonyl-[acyl-carrier protein] <=> 3-Oxodecanoyl-[acp] + CO2 + Acyl-carrier protein (R04960, EC 2.3.1.179). Catalysed by 3-oxoacyl-[acyl-carrier-protein] synthase II: fabF.
* 3-Oxodecanoyl-[acp] <=> (3R)-3-Hydroxydecanoyl-[acyl-carrier protein]. (3R)-3-Hydroxydecanoyl-[acyl-carrier protein] + NADP+ <=> 3-Oxodecanoyl-[acp] + NADPH (R04534, EC 1.1.1.100). Catalysed by 3-oxoacyl-[acyl-carrier protein] reductase: fabG, U5C87_15165, U5C87_18930, U5C87_19695.
* Decanoyl-[acp] + Malonyl-[acyl-carrier protein] <=> 3-Oxododecanoyl-[acp]. Decanoyl-[acp] + Malonyl-[acyl-carrier protein] <=> 3-Oxododecanoyl-[acp] + CO2 + Acyl-carrier protein (R04963, EC 2.3.1.179). Catalysed by 3-oxoacyl-[acyl-carrier-protein] synthase II: fabF.
* 3-Oxododecanoyl-[acp] <=> (3R)-3-Hydroxydodecanoyl-[acyl-carrier protein]. (3R)-3-Hydroxydodecanoyl-[acyl-carrier protein] + NADP+ <=> 3-Oxododecanoyl-[acp] + NADPH + H+ (R04964, EC 1.1.1.100). Catalysed by 3-oxoacyl-[acyl-carrier protein] reductase: fabG, U5C87_15165, U5C87_18930, U5C87_19695.
* Dodecanoyl-[acyl-carrier protein] + Malonyl-[acyl-carrier protein] <=> 3-Oxotetradecanoyl-[acp]. Dodecanoyl-[acyl-carrier protein] + Malonyl-[acyl-carrier protein] <=> 3-Oxotetradecanoyl-[acp] + CO2 + Acyl-carrier protein (R04726, EC 2.3.1.179). Catalysed by 3-oxoacyl-[acyl-carrier-protein] synthase II: fabF.
* 3-Oxotetradecanoyl-[acp] <=> (3R)-3-Hydroxytetradecanoyl-[acyl-carrier protein]. (3R)-3-Hydroxytetradecanoyl-[acyl-carrier protein] + NADP+ <=> 3-Oxotetradecanoyl-[acp] + NADPH + H+ (R04566, EC 1.1.1.100). Catalysed by 3-oxoacyl-[acyl-carrier protein] reductase: fabG, U5C87_15165, U5C87_18930, U5C87_19695.
* Tetradecanoyl-[acp] + Malonyl-[acyl-carrier protein] <=> 3-Oxohexadecanoyl-[acp]. Tetradecanoyl-[acp] + Malonyl-[acyl-carrier protein] <=> 3-Oxohexadecanoyl-[acp] + CO2 + Acyl-carrier protein (R04968, EC 2.3.1.179). Catalysed by 3-oxoacyl-[acyl-carrier-protein] synthase II: fabF.
* 3-Oxohexadecanoyl-[acp] <=> (3R)-3-Hydroxypalmitoyl-[acyl-carrier protein]. (3R)-3-Hydroxypalmitoyl-[acyl-carrier protein] + NADP+ <=> 3-Oxohexadecanoyl-[acp] + NADPH + H+ (R04543, EC 1.1.1.100). Catalysed by 3-oxoacyl-[acyl-carrier protein] reductase: fabG, U5C87_15165, U5C87_18930, U5C87_19695.
* (25R)-3alpha,7alpha,12alpha-Trihydroxy-5beta-cholestan-26-oyl-CoA <=> (25S)-3alpha,7alpha,12alpha-Trihydroxy-5beta-cholestan-26-oyl-CoA (R08734, EC 5.1.99.4). Catalysed by alpha-methylacyl-CoA racemase: U5C87_01040.
* (25R)-3alpha,7alpha-Dihydroxy-5beta-cholestanoyl-CoA <=> (25S)-3alpha,7alpha-Dihydroxy-5beta-cholestanoyl-CoA (R08739, EC 5.1.99.4). Catalysed by alpha-methylacyl-CoA racemase: U5C87_01040.
* 3-Hydroxypropionyl-CoA <=> Propenoyl-CoA. 3-Hydroxypropionyl-CoA <=> Propenoyl-CoA + H2O (R03045, EC 4.2.1.17). Catalysed by enoyl-CoA hydratase: U5C87_07170, U5C87_19705.
* Propanoyl-CoA <=> L-erythro-3-Methylmalyl-CoA. Propanoyl-CoA + Glyoxylate <=> L-erythro-3-Methylmalyl-CoA (R00934, EC 4.1.3.24). Catalysed by malyl-CoA/(S)-citramalyl-CoA lyase: U5C87_20770.
* (3S)-Citramalyl-CoA <=> Acetyl-CoA + Pyruvate (R00237, EC 4.1.3.25). Catalysed by malyl-CoA/(S)-citramalyl-CoA lyase: U5C87_20770.
* Long-chain trans-2-enoyl-[acyl-carrier protein] => Long-chain acyl-[acyl-carrier protein]. Long-chain acyl-[acyl-carrier protein] + NAD+ <=> Long-chain trans-2-enoyl-[acyl-carrier protein] + NADH + H+ (R13261, EC 1.3.1.118). Catalysed by meromycolic acid enoyl-[acyl-carrier protein] reductase: fabI (U5C87_14305).
* Very-long-chain trans-2-enoyl-[acyl-carrier protein] => Very-long-chain acyl-[acyl-carrier protein]. Very-long-chain acyl-[acyl-carrier protein] + NAD+ <=> Very-long-chain trans-2-enoyl-[acyl-carrier protein] + NADH + H+ (R13265, EC 1.3.1.118). Catalysed by meromycolic acid enoyl-[acyl-carrier protein] reductase: fabI.
* Ultra-long-chain mono-unsaturated trans-2-enoyl-[acyl-carrier protein] <=> Ultra-long-chain mono-unsaturated acyl-[acyl-carrier protein]. Ultra-long-chain mono-unsaturated acyl-[acyl-carrier protein] + NAD+ <=> Ultra-long-chain mono-unsaturated trans-2-enoyl-[acyl-carrier protein] + NADH + H+ (R13269, EC 1.3.1.118). Catalysed by meromycolic acid enoyl-[acyl-carrier protein] reductase: fabI.
* Ultra-long-chain di-unsaturated trans-2-enoyl-[acyl-carrier protein] <=> Ultra-long-chain di-unsaturated acyl-[acyl-carrier protein]. Ultra-long-chain di-unsaturated acyl-[acyl-carrier protein] + NAD+ <=> Ultra-long-chain di-unsaturated trans-2-enoyl-[acyl-carrier protein] + NADH + H+ (R13273, EC 1.3.1.118). Catalysed by meromycolic acid enoyl-[acyl-carrier protein] reductase: fabI.
* 2-Hydroxymuconate <=> gamma-Oxalocrotonate (R03966, EC 5.3.2.6). Catalysed by 4-oxalocrotonate tautomerase: U5C87_05510.
* 2-Hydroxy-5-methyl-cis,cis-muconate <=> 2-Oxo-5-methyl-cis-muconate (R05389, EC 5.3.2.6). Catalysed by 4-oxalocrotonate tautomerase: U5C87_05510.
* OPC8-CoA <=> trans-2-Enoyl-OPC8-CoA. OPC8-CoA + FAD <=> trans-2-Enoyl-OPC8-CoA + FADH2 (R07888, EC 1.3.3.6). Catalysed by acyl-CoA oxidase: U5C87_15180.
* 3-Oxo-OPC8-CoA <=> OPC6-CoA. OPC6-CoA + Acetyl-CoA <=> CoA + 3-Oxo-OPC8-CoA (R07891, EC 2.3.1.16). Catalysed by acetyl-CoA acyltransferase: U5C87_15455.
* OPC6-CoA <=> trans-2-Enoyl-OPC6-CoA. OPC6-CoA + FAD <=> trans-2-Enoyl-OPC6-CoA + FADH2 (R07892, EC 1.3.3.6). Catalysed by acyl-CoA oxidase: U5C87_15180.
* 3-Oxo-OPC6-CoA <=> OPC4-CoA. OPC4-CoA + Acetyl-CoA <=> CoA + 3-Oxo-OPC6-CoA (R07895, EC 2.3.1.16). Catalysed by acetyl-CoA acyltransferase: U5C87_15455.
* OPC4-CoA <=> trans-2-Enoyl-OPC4-CoA. OPC4-CoA + FAD <=> trans-2-Enoyl-OPC4-CoA + FADH2 (R07896, EC 1.3.3.6). Catalysed by acyl-CoA oxidase: U5C87_15180.
* 3-Oxo-OPC4-CoA <=> (+)-7-Isojasmonic acid CoA. (+)-7-Isojasmonic acid CoA + Acetyl-CoA <=> CoA + 3-Oxo-OPC4-CoA (R07899, EC 2.3.1.16). Catalysed by acetyl-CoA acyltransferase: U5C87_15455.
* (2S)-Ethylmalonyl-CoA <=> (2R)-Ethylmalonyl-CoA (R09979, EC 5.1.99.1). Catalysed by methylmalonyl-CoA/ethylmalonyl-CoA epimerase: mce.
* (2R)-Ethylmalonyl-CoA <=> (2S)-Methylsuccinyl-CoA (R09292, EC 5.4.99.63). Catalysed by ethylmalonyl-CoA mutase: U5C87_19870.
* 2-Oxoglutarate <=> L-Glutamate. L-Glutamate + NADP+ + H2O <=> 2-Oxoglutarate + Ammonia + NADPH + H+ (R00248, EC 1.4.1.13). Catalysed by glutamate synthase (NADPH) large chain: gltB (U5C87_13725); glutamate synthase (NADPH) small chain: U5C87_13730.
* D-Erythrose 4-phosphate + Glycerone phosphate <=> Sedoheptulose 1,7-bisphosphate. Sedoheptulose 1,7-bisphosphate <=> Glycerone phosphate + D-Erythrose 4-phosphate (R01829, EC 4.1.2.13). Catalysed by fructose-bisphosphate aldolase, class II: fbaA, U5C87_04970.
* 5'-Methylthioadenosine <=> S-Methyl-5-thio-D-ribose 1-phosphate. 5'-Methylthioadenosine + Orthophosphate <=> Adenine + S-Methyl-5-thio-D-ribose 1-phosphate (R01402, EC 2.4.2.28). Catalysed by 5'-methylthioadenosine phosphorylase: U5C87_09695; purine-nucleoside/S-methyl-5'-thioadenosine phosphorylase / adenosine deaminase: U5C87_12955.
* Cobalt-sirohydrochlorin <=> Cobalt-factor III. Cobalt-sirohydrochlorin + S-Adenosyl-L-methionine <=> Cobalt-factor III + S-Adenosyl-L-homocysteine (R05808, EC 2.1.1.151). Catalysed by precorrin-2 C20-methyltransferase / precorrin-3B C17-methyltransferase: U5C87_06275.
* Cobalt-precorrin 4 <=> Cobalt-precorrin 5A. Cobalt-precorrin 4 + S-Adenosyl-L-methionine <=> Cobalt-precorrin 5A + S-Adenosyl-L-homocysteine (R05810, EC 2.1.1.271). Catalysed by precorrin-4/cobalt-precorrin-4 C11-methyltransferase: U5C87_06245.
* Cobalt-precorrin 6 <=> Cobalt-dihydro-precorrin 6. Cobalt-precorrin 6 + NADH + H+ <=> Cobalt-dihydro-precorrin 6 + NAD+ (R05812, EC 1.3.1.106). Catalysed by precorrin-6A/cobalt-precorrin-6A reductase: U5C87_06185.
* Cobalt-dihydro-precorrin 6 <=> Cobalt-precorrin 7. Cobalt-dihydro-precorrin 6 + S-Adenosyl-L-methionine <=> Cobalt-precorrin 7 + S-Adenosyl-L-homocysteine + CO2 (R07774, EC 2.1.1.196). Catalysed by precorrin-6B C5,15-methyltransferase / cobalt-precorrin-6B C5,C15-methyltransferase: cbiE.
* Cobalt-precorrin 7 <=> Cobalt-precorrin 8. Cobalt-precorrin 7 + S-Adenosyl-L-methionine <=> Cobalt-precorrin 8 + S-Adenosyl-L-homocysteine (R07775, EC 2.1.1.289). Catalysed by precorrin-6B C5,15-methyltransferase / cobalt-precorrin-6B C5,C15-methyltransferase: cbiE.
* Cobalt-precorrin 8 <=> Cobyrinate (R05814, EC 5.4.99.60). Catalysed by precorrin-8X/cobalt-precorrin-8 methylmutase: U5C87_06280.
* Cobyrinate <=> Cob(II)yrinate a,c diamide. Cobyrinate + 2 L-Glutamine + 2 ATP + 2 H2O <=> Cob(II)yrinate a,c diamide + 2 L-Glutamate + 2 ADP + 2 Orthophosphate (R05815, EC 6.3.5.11). Catalysed by cobyrinic acid a,c-diamide synthase: U5C87_06215.
* trans-Anhydromevalonate 5-phosphate <=> Isopentenyl phosphate. trans-Anhydromevalonate 5-phosphate <=> Isopentenyl phosphate + CO2 (R12895, EC 4.1.1.126). Catalysed by flavin prenyltransferase: U5C87_00750.
* Dolichyl phosphate D-mannose + [Protein]-L-serine <=> (Man)1 (Ser/Thr)1. Dolichyl phosphate D-mannose + [Protein]-L-serine <=> Dolichyl phosphate + G13027 (R07620, EC 2.4.1.109). Catalysed by dolichyl-phosphate-mannose-protein mannosyltransferase: U5C87_09815.
* 5-Aminopentanoate <=> 5-Oxopentanoate. 5-Aminopentanoate + 2-Oxoglutarate <=> 5-Oxopentanoate + L-Glutamate (R02274, EC 2.6.1.48). Catalysed by 4-aminobutyrate aminotransferase / (S)-3-amino-2-methylpropionate transaminase / 5-aminovalerate transaminase: gabT.
* 5-Oxopentanoate <=> Glutarate. 5-Oxopentanoate + NAD+ + H2O <=> Glutarate + NADH + H+ (R02401, EC 1.2.1.20). Catalysed by succinate-semialdehyde dehydrogenase / glutarate-semialdehyde dehydrogenase: U5C87_18840.
* L-Lysine <=> D-Lysine (R00460, EC 5.1.1.10). Catalysed by amino-acid racemase: U5C87_11210.
* Malonyl-[acp] methyl ester <=> 3-Ketoglutaryl-[acp] methyl ester. Malonyl-[acp] methyl ester + Malonyl-[acyl-carrier protein] <=> 3-Ketoglutaryl-[acp] methyl ester + CO2 + Acyl-carrier protein (R10115, EC 2.3.1.179). Catalysed by 3-oxoacyl-[acyl-carrier-protein] synthase II: fabF.
* 3-Ketoglutaryl-[acp] methyl ester <=> 3-Hydroxyglutaryl-[acp] methyl ester. 3-Ketoglutaryl-[acp] methyl ester + NADPH + H+ <=> 3-Hydroxyglutaryl-[acp] methyl ester + NADP+ (R10116, EC 1.1.1.100). Catalysed by 3-oxoacyl-[acyl-carrier protein] reductase: fabG, U5C87_15165, U5C87_18930, U5C87_19695.
* Glutaryl-[acp] methyl ester <=> 3-Ketopimeloyl-[acp] methyl ester. Glutaryl-[acp] methyl ester + Malonyl-[acyl-carrier protein] <=> 3-Ketopimeloyl-[acp] methyl ester + CO2 + Acyl-carrier protein (R10119, EC 2.3.1.179). Catalysed by 3-oxoacyl-[acyl-carrier-protein] synthase II: fabF.
* 3-Ketopimeloyl-[acp] methyl ester <=> 3-Hydroxypimeloyl-[acp] methyl ester. 3-Ketopimeloyl-[acp] methyl ester + NADPH + H+ <=> 3-Hydroxypimeloyl-[acp] methyl ester + NADP+ (R10120, EC 1.1.1.100). Catalysed by 3-oxoacyl-[acyl-carrier protein] reductase: fabG, U5C87_15165, U5C87_18930, U5C87_19695.
* Thiamin monophosphate <=> Thiamin diphosphate. ATP + Thiamin monophosphate <=> ADP + Thiamin diphosphate (R00617, EC 2.7.4.16). Catalysed by thiamine-monophosphate kinase: thiL (U5C87_19255).
* 4-Hydroxy-3-polyprenylbenzoate <=> 2-Polyprenylphenol. 2-Polyprenylphenol + CO2 <=> 4-Hydroxy-3-polyprenylbenzoate (R04985, EC 4.1.1.98). Catalysed by flavin prenyltransferase: U5C87_00750.
* 2-Methoxy-6-all-trans-polyprenyl-1,4-benzoquinol <=> 5-Methoxy-2-methyl-3-(all-trans-polyprenyl)benzene-1,4-diol. S-Adenosyl-L-methionine + 2-Methoxy-6-all-trans-polyprenyl-1,4-benzoquinol <=> S-Adenosyl-L-homocysteine + 5-Methoxy-2-methyl-3-(all-trans-polyprenyl)benzene-1,4-diol (R09737, EC 2.1.1.201). Catalysed by demethylmenaquinone methyltransferase / 2-methoxy-6-polyprenyl-1,4-benzoquinol methylase: U5C87_09225.
* UDP-glucose <=> UDP-glucuronate. UDP-glucose + H2O + 2 NAD+ <=> UDP-glucuronate + 2 NADH + 2 H+ (R00286, EC 1.1.1.22). Catalysed by UDPglucose 6-dehydrogenase: U5C87_10880.
* D-Xylulose <=> D-Xylulose 5-phosphate. ATP + D-Xylulose <=> ADP + D-Xylulose 5-phosphate (R01639, EC 2.7.1.17). Catalysed by xylulokinase: xylB (U5C87_07465).
* trans-Cinnamate <=> cis-3-(3-Carboxyethenyl)-3,5-cyclohexadiene-1,2-diol. trans-Cinnamate + Oxygen + NADH + H+ <=> cis-3-(3-Carboxyethenyl)-3,5-cyclohexadiene-1,2-diol + NAD+ (R06783, EC 1.14.12.19). Catalysed by 3-phenylpropionate/trans-cinnamate dioxygenase ferredoxin reductase component: U5C87_19190; 3-phenylpropionate/trans-cinnamate dioxygenase ferredoxin component: U5C87_17545.
* (Z)-But-2-ene-1,2,3-tricarboxylate <=> (2S,3R)-3-Hydroxybutane-1,2,3-tricarboxylate. (2S,3R)-3-Hydroxybutane-1,2,3-tricarboxylate <=> (Z)-But-2-ene-1,2,3-tricarboxylate + H2O (R04425, EC 4.2.1.99). Catalysed by aconitate hydratase A / 2-methylisocitrate dehydratase: acnA.
* Isopenicillin N <=> Penicillin N (R04147, EC 5.1.1.17). Catalysed by isopenicillin-N epimerase: U5C87_18950.
* Oxaloacetate <=> L-Aspartate. L-Aspartate + 2-Oxoglutarate <=> Oxaloacetate + L-Glutamate (R00355, EC 2.6.1.1). Catalysed by aspartate aminotransferase: U5C87_07685.
* Pyruvate <=> L-Alanine. L-Alanine + 2-Oxoglutarate <=> Pyruvate + L-Glutamate (R00258, EC 2.6.1.2). Catalysed by alanine-synthesizing transaminase: U5C87_01510.
* (6Z,9Z,12Z,15Z,18Z,21Z)-Tetracosahexaenoyl-CoA => (2E,6Z,9Z,12Z,15Z,18Z,21Z)-Tetracosaheptaenoyl-CoA. (6Z,9Z,12Z,15Z,18Z,21Z)-Tetracosahexaenoyl-CoA + Oxygen <=> (2E,6Z,9Z,12Z,15Z,18Z,21Z)-Tetracosaheptaenoyl-CoA + Hydrogen peroxide (R07934, EC 1.3.3.6). Catalysed by acyl-CoA oxidase: U5C87_15180.
* (6Z,9Z,12Z,15Z,18Z)-Tetracosapentaenoyl-CoA => (2E,6Z,9Z,12Z,15Z,18Z)-Tetracosahexaenoyl-CoA. (6Z,9Z,12Z,15Z,18Z)-Tetracosapentaenoyl-CoA + Oxygen <=> (2E,6Z,9Z,12Z,15Z,18Z)-Tetracosahexaenoyl-CoA + Hydrogen peroxide (R07950, EC 1.3.3.6). Catalysed by acyl-CoA oxidase: U5C87_15180.
* N-Acetyl-L-citrulline <=> L-Citrulline. N-Acetyl-L-citrulline + H2O <=> Acetate + L-Citrulline (R09107, EC 3.5.1.16). Catalysed by acetylornithine deacetylase: argE.
* Anthraniloyl-CoA <=> 2-Methylquinolin-4-ol. Anthraniloyl-CoA + 2 Malonyl-CoA <=> 2-Methylquinolin-4-ol + 3 CO2 + 3 CoA (R12049, EC 2.3.1.-). Catalysed by acyl carrier protein: U5C87_01865, U5C87_17515.
* Indoleglycerol phosphate <=> Indole. Indoleglycerol phosphate <=> Indole + D-Glyceraldehyde 3-phosphate (R02340, EC 4.2.1.20). Catalysed by tryptophan synthase alpha chain: trpA; tryptophan synthase beta chain: trpB.
* Acetate <=> Acetyl-CoA. ATP + Acetate + CoA <=> AMP + Diphosphate + Acetyl-CoA (R00235, EC 6.2.1.1). Catalysed by acetyl-CoA synthetase: U5C87_01680, U5C87_01890, acs (U5C87_08135).
* 5,10-Methylenetetrahydrofolate <=> 5-Methyltetrahydrofolate. 5-Methyltetrahydrofolate + NAD+ <=> 5,10-Methylenetetrahydrofolate + NADH + H+ (R07168, EC 1.5.1.54). Catalysed by methylenetetrahydrofolate reductase (NADH): metF (U5C87_16495).
